blankName (saracardoso/Metabolic_Models): Protein modification
Organism: Homo sapiens
8 reactions and 205 genes.

1. MAR07624, EC 3.2.2.19
   [protein]-omega-N-(ADP-D-ribosyl)-L-arginine + H2O => [protein]-L-arginine + ADP-ribose  (cytosol)
   Genes: ADPRH

2. MAR07622, EC 3.5.3.15
   [protein]-L-arginine + H2O => [protein]-L-citrulline + NH4+  (cytosol)
   Genes: PADI2 or PADI3 or PADI1 or PADI4 or PADI6 Closed in the default model.

3. MAR09735
   [protein]-L-citrulline + H2O => [protein] + citrulline  (cytosol) Closed in the default model.

4. MAR07282
   [protein] + asparagine => [protein]-L-asparagine + H2O  (cytosol) Closed in the default model.

5. MAR07621
   [protein] + arginine => [protein]-L-arginine + H2O  (cytosol)

6. MAR07626, EC 3.2.2.19
   H2O + N(omega)-(ADP-D-ribosyl)-L-arginine => ADP-ribose + arginine  (cytosol)
   Genes: ADPRH

7. MAR07617, EC 2.7.10.1, 2.7.10.2, 2.7.12.1, 2.7.12.2
   [protein]-L-tyrosine + ATP => [protein]-tyrosine-phosphate + ADP + H+  (cytosol)
   Genes: (ERBB2 and EGFR) or (MAP2K2 and MAP2K1) or (PTK2B and EPHA1 and LCK) or (FLT4 and KDR) or FGR or MATK or DYRK4 or BTK or FYN or CLK1 or INSRR or MUSK or MAP2K3 or EPHA3 or ROS1 or STYK1 or TNK2 or LTK or ERBB3 or MAP2K4 or TIE1 or FGFR2 or FGFR3 or TESK2 or EPHA8 or TXK or MAP2K7 or FGFR1 or EPHA6 or TYRO3 or JAK2 or ABL1 or PTK6 or HCK or BMX or FLT1 or CSK or DYRK1B or TYK2 or JAK3 or MET or EPHB6 or TESK1 or MAP2K6 or FRK or PTK7 or TTK or CLK4 or ITK or PDGFRB or ZAP70 or EPHA4 or TEK or FLT3 or SRMS or DYRK2 or EPHB2 or PDGFRA or EPHA7 or TEC or BLK or MAP2K5 or IGF1R or NTRK3 or LMTK3 or EPHA2 or ABL2 or DYRK3 or EPHA5 or NTRK2 or FER or MERTK or EPHB1 or KIT or DYRK1A or FGFR4 or JAK1 or DDR2 or RYK or MST1R or LMTK2 or SYK or RET or AXL or SPRYD3 or PBK or ROR2 or PTK2 or ALK or INSR or PEAK1 or TNK1 or YES1 or CLK2 or ERBB4 or CLK3 or FES or CSF1R or EPHB3 or EPHA10 or ROR1 or EPHB4 or SRC or NTRK1 or DDR1 or INSL3 or LYN or PRAG1 Closed in the default model.

8. MAR07618, EC 3.1.3.48
   [protein]-tyrosine-phosphate + H2O => [protein]-L-tyrosine + Pi  (cytosol)
   Genes: PTPRN or PTPRU or EYA2 or PTPN3 or PTPN21 or PTPN18 or PTPN23 or CDC14A or DUSP13B or PTPRH or PTPRC or CDC14B or DUSP12 or SSH1 or PTPN4 or MTMR3 or CDKN3 or CDC25B or EYA1 or PTPRS or PTPRZ1 or DUSP3 or PTPMT1 or PTPN5 or DUSP16 or PTPN6 or PTP4A1 or EYA4 or EPM2A or DUSP22 or DNAJC6 or DUSP1 or DUSP4 or PTPRB or PTPN12 or STYXL1 or DUSP9 or PTPRE or PTPRA or DUSP26 or PTPN22 or DUSP5 or DUSP6 or SSH2 or PTPRF or DUSP10 or ACP1 or PTPN7 or DUSP11 or PTPRG or PTPRJ or DUSP15 or PTPRO or PTPN14 or PTPRK or PTPRR or PTPRD or PTPRN2 or DUSP2 or PTPDC1 or EYA3 or CDC25C or DUSP23 or DUSP19 or PTPN13 or CDC25A or DUSP7 or DUSP18 or PTPN9 or FRMPD2 or SSH3 or PTPRM or PTPN2 or PTPN11 or PTP4A2 or PTP4A3 or DUSP8 or DUSP28 or DUSP29 or DUSP21 or PTPRT or PTPN1 or STYXL2 or CHMP4A or TPTE or DUSP14 Closed in the default model.